One subsystem of phaeogem Thalassiosira pseudonana, a genome-scale metabolic model of Thalassiosira pseudonana: 13 reactions and 8 genes.

reaction | equation | compartment | EC | gene rule | PMID
RXN-16615 | a (3Z)-dodec-3-enoyl-[acp] + a malonyl-[acp] + H+ => a (5Z)-3-oxo-tetradec-5-enoyl-[acp] + a soluble [acyl-carrier protein] + CO2 | cytosol | - | (THAPSDRAFT_12152) or (THAPSDRAFT_262879) | -
RXN-16616 | NADPH + a (5Z)-3-oxo-tetradec-5-enoyl-[acp] + H+ => a (3R,5Z)-3-hydroxy-tetradec-5-enoyl-[acp] + NADP+ | cytosol | - | (THAPSDRAFT_270321 and THAPSDRAFT_3848) or (THAPSDRAFT_32067) | -
RXN-16619 | a (3R,5Z)-3-hydroxy-tetradec-5-enoyl-[acp] => a (2E,5Z)-tetradeca-2,5-dienoyl-[acp] + H2O | cytosol | - | THAPSDRAFT_34681 | -
RXN-16620 | a (2E,5Z)-tetradeca-2,5-dienoyl-[acp] + NADH + H+ => a (5Z)-tetradec-5-enoyl-[acp] + NAD+ | cytosol | - | (THAPSDRAFT_32860) or (THAPSDRAFT_33911) | -
RXN-16621 | a (5Z)-tetradec-5-enoyl-[acp] + a malonyl-[acp] + H+ => a (7Z)-3-oxo-hexadec-7-enoyl-[acp] + a soluble [acyl-carrier protein] + CO2 | cytosol | - | (THAPSDRAFT_262879) or (THAPSDRAFT_12152) | -
RXN-16622 | a (7Z)-3-oxo-hexadec-7-enoyl-[acp] + H+ + NADPH => a (3R,7Z)-3-hydroxy-hexadec-7-enoyl-[acp] + NADP+ | cytosol | - | (THAPSDRAFT_270321 and THAPSDRAFT_3848) or (THAPSDRAFT_32067) | -
RXN-16623 | a (3R,7Z)-3-hydroxy-hexadec-7-enoyl-[acp] => H2O + a (2E,7Z)-hexadeca-2,7-dienoyl-[acp] | cytosol | - | THAPSDRAFT_34681 | -
RXN-16624 | a (2E,7Z)-hexadeca-2,7-dienoyl-[acp] + NADH + H+ => a (7Z)-hexadec-7-enoyl-[acp] + NAD+ | cytosol | - | (THAPSDRAFT_32860) or (THAPSDRAFT_33911) | -
RXN-16625 | a (7Z)-hexadec-7-enoyl-[acp] + a malonyl-[acp] + H+ => a (9Z)-3-oxo-octadec-9-enoyl-[acp] + a soluble [acyl-carrier protein] + CO2 | cytosol | - | (THAPSDRAFT_262879) or (THAPSDRAFT_12152) | -
RXN-16626 | a (9Z)-3-oxo-octadec-9-enoyl-[acp] + NADPH + H+ => a (3R,9Z)-3-hydroxy-octadec-9-enoyl-[acp] + NADP+ | cytosol | - | (THAPSDRAFT_270321 and THAPSDRAFT_3848) or (THAPSDRAFT_32067) | -
RXN-16627 | a (3R,9Z)-3-hydroxy-octadec-9-enoyl-[acp] => a (2E,9Z)-octadeca-2,9-dienoyl-[acp] + H2O | cytosol | - | THAPSDRAFT_34681 | -
RXN-16628 | a (2E,9Z)-octadeca-2,9-dienoyl-[acp] + NADH + H+ => an oleoyl-[acp] + NAD+ | cytosol | - | (THAPSDRAFT_32860) or (THAPSDRAFT_33911) | -
(3R)-3-Hydroxybutanoyl-[acyl-carrier-protein] hydro-lyase | a (3R)-3-hydroxydodecanoyl-[acp] => a (2E)-dodec-2-enoyl-[acp] + H2O | cytosol | - | THAPSDRAFT_34681 | -

Genes: THAPSDRAFT_12152, THAPSDRAFT_262879, THAPSDRAFT_270321, THAPSDRAFT_3848, THAPSDRAFT_32067, THAPSDRAFT_34681, THAPSDRAFT_32860, THAPSDRAFT_33911

Subsystem: oleate biosynthesis IV (anaerobic)